Cardiolipin Biosynthesis CL(i-12:0/a-13:0/i-14:0/i-19:0) (SMP0049602, PW050510)

Organism: Homo sapiens
Category: Disease

Summary
Cardiolipin (CL) is an important component of the inner mitochondrial membrane where it constitutes about 20% of the total lipid composition. It is essential for the optimal function of numerous enzymes that are involved in mitochondrial energy metabolism. (Wikipedia) Cardiolipin biosynthesis occurs mainly in the mitochondria, but there also exists an alternative synthesis route for CDP-diacylglycerol that takes place in the endoplasmic reticulum. This second route may supplement this pathway. All membrane-localized enzymes are coloured dark green in the image. First, dihydroxyacetone phosphate (or glycerone phosphate) from glycolysis is used by the cytosolic enzyme glycerol-3-phosphate dehydrogenase [NAD(+)] to synthesize sn-glycerol 3-phosphate. Second, the mitochondrial outer membrane enzyme glycerol-3-phosphate acyltransferase esterifies an acyl-group to the sn-1 position of sn-glycerol 3-phosphate to form 1-acyl-sn-glycerol 3-phosphate (lysophosphatidic acid or LPA). Third, the enzyme 1-acyl-sn-glycerol-3-phosphate acyltransferase converts LPA into phosphatidic acid (PA or 1,2-diacyl-sn-glycerol 3-phosphate) by esterifying an acyl-group to the sn-2 position of the glycerol backbone. PA is then transferred to the inner mitochondrial membrane to continue cardiolipin synthesis. Fourth, magnesium-dependent phosphatidate cytidylyltransferase catalyzes the conversion of PA into CDP-diacylglycerol. Fifth, CDP-diacylglycerol--glycerol-3-phosphate 3-phosphatidyltransferase synthesizes phosphatidylglycerophosphate (PGP). Sixth, phosphatidylglycerophosphatase and protein-tyrosine phosphatase dephosphorylates PGP to form phosphatidylglycerol (PG). Last, cardiolipin synthase catalyzes the synthesis of cardiolipin by transferring a phosphatidyl group from a second CDP-diacylglycerol to PG. It requires a divalent metal cation cofactor. Newly synthesized cardiolipins undergo remodeling, a process carried out by the enzyme tafazzin. A mutated tafazzin gene disrupts this post-synthetic remodeling and causes Barth syndrome (BTHS), an X-linked human disease (PMID: 16973164). BTHS patients seem to lack acyl specificity and consequently, many potential cardiolipin species can exist (PMID: 16226238).

Reactions and transport
1. NADH + Dihydroxyacetone phosphate + Hydrogen Ion => NAD + Glycerol 3-phosphate; catalysed by Glycerol-3-phosphate dehydrogenase [NAD(+)], cytoplasmic (GPD1)
2. Isododecanoyl-CoA + Glycerol 3-phosphate => Coenzyme A + LPA(i-12:0/0:0); catalysed by Glycerol-3-phosphate acyltransferase 1, mitochondrial (GPAM)
3. LPA(i-12:0/0:0) + Anteisotridecanoyl-CoA => Coenzyme A + PA(i-12:0/a-13:0); catalysed by 1-acyl-sn-glycerol-3-phosphate acyltransferase epsilon (AGPAT5)
4. Cytidine triphosphate + PA(i-12:0/a-13:0) => CDP-DG(i-12:0/a-13:0) + Pyrophosphate; catalysed by Phosphatidate cytidylyltransferase 2 (CDS2); EC 2.7.7.41
5. CDP-DG(i-12:0/a-13:0) + Glycerol 3-phosphate => Cytidine monophosphate + PGP(i-12:0/a-13:0); catalysed by CDP-diacylglycerol--glycerol-3-phosphate 3-phosphatidyltransferase, mitochondrial (PGS1); EC 2.7.8.5
6. Water + PGP(i-12:0/a-13:0) => PG(i-12:0/a-13:0) + Phosphate; catalysed by Phosphatidylglycerophosphatase and protein-tyrosine phosphatase 1 (PTPMT1)
7. CDP-DG(i-14:0/i-19:0) + PG(i-12:0/a-13:0) => Cytidine monophosphate + CL(i-12:0/a-13:0/i-14:0/i-19:0); catalysed by Cardiolipin synthase (CRLS1)

Linked pathways
Glycolysis via Dihydroxyacetone phosphate

Proteins
Phosphatidate cytidylyltransferase 2 (CDS2, O95674); Cardiolipin synthase (CRLS1, Q9UJA2); CDP-diacylglycerol--glycerol-3-phosphate 3-phosphatidyltransferase, mitochondrial (PGS1, Q32NB8); Glycerol-3-phosphate acyltransferase 1, mitochondrial (GPAM, Q9HCL2); Glycerol-3-phosphate dehydrogenase [NAD(+)], cytoplasmic (GPD1, P21695); Phosphatidylglycerophosphatase and protein-tyrosine phosphatase 1 (PTPMT1, Q8WUK0); 1-acyl-sn-glycerol-3-phosphate acyltransferase epsilon (AGPAT5, Q9NUQ2)

Metabolites
Anteisotridecanoyl-CoA; CDP-DG(i-12:0/a-13:0); CDP-DG(i-14:0/i-19:0); CL(i-12:0/a-13:0/i-14:0/i-19:0); Coenzyme A; Cytidine monophosphate; Cytidine triphosphate; Dihydroxyacetone phosphate; Glycerol 3-phosphate; Hydrogen Ion; Isododecanoyl-CoA; LPA(i-12:0/0:0); NAD; NADH; PA(i-12:0/a-13:0); PG(i-12:0/a-13:0); PGP(i-12:0/a-13:0); Phosphate; Pyrophosphate; Water

References
PMID 16678169, PMID 21173190, PMID 22409430, PMID 18238778, PMID 16460752, PMID 24549054, PMID 7772607, PMID 14702039, PMID 17974005